553190.4 (emmamglass/Bacterial_Pathogens_GENRE_Database): Drug metabolism - other enzymes
Organism: Gardnerella vaginalis 409-05
6 reactions and 5 genes.
The model file names no subsystems; reactions are grouped by the subsystem or pathway that their identifiers have in BiGG, VMH, KEGG or MetaCyc, so a group may be only a fragment of its pathway.
Gene identifiers with a prefix, such as gva:HMPREF0424_1133, appear to be sequence matches in KEGG and can belong to other species.

reaction | equation | compartment | EC | gene rule | PMID
rxn11766_c: 6-Methylthiopurine 5'-Monophosphate Ribonucleotide:Diphosphate Phospho-D-Ribosyltransferase | 6-Methylmercaptopurine + PRPP <=> 6-Methylthioinosine-5'-monophosphate + PPi + H+ | cytosol | 2.4.2.8 | gva:HMPREF0424_1133 | -
rxn11765_c: 6-Thioinosine 5'-Monophosphate:Diphosphate Phospho-D-Ribosyltransferase | Mercaptopurine + PRPP <=> 6-Thioinosine 5'-monophosphate + PPi + H+ | cytosol | 2.4.2.8 | gva:HMPREF0424_1133 | -
rxn11768_c: 6-thioinosine 5'-monophosphate:NAD+ oxidoreductase | 6-Thioinosine 5'-monophosphate + H2O + NAD <=> 6-Thioxanthine 5'-monophosphate + NADH + H+ | cytosol | 1.1.1.205 | gva:HMPREF0424_1082 or gva:HMPREF0424_0814 | -
rxn11772_c: 6-Thioxanthine 5'-Monophosphate:L-Glutamine Amido-Ligase (Amp-Forming) | 6-Thioxanthine 5'-monophosphate + H2O + ATP + L-Glutamine <=> 6-Thioguanosine monophosphate + PPi + AMP + L-Glutamate + 3 H+ | cytosol | 6.3.5.2 | gva:HMPREF0424_0626 | -
rxn11773_c: 6-Thioguanosine Monophosphate:Diphosphate Phospho-D-Ribosyltransferase | Thioguanine + PRPP <=> PPi + H+ + 6-Thioguanosine monophosphate | cytosol | 2.4.2.8 | gva:HMPREF0424_1133 | -
rxn11757_c: 5-fluorouridine:phosphate alpha-D-ribosyltransferase | 5-FU + Ribose 1-phosphate => 5-Fluorouridine + Phosphate | cytosol | 2.4.2.3 | atm:ANT_25940 | -